Valine degradation in Staphylococcus aureus subsp. aureus Mu50
Subsystem of Staphylococcus aureus subsp. aureus Mu50 SEED model (ModelSEED/ProjectNotebooks), a genome-scale metabolic model of Staphylococcus aureus subsp. aureus Mu50. It holds 5 reactions and 5 genes.

reaction | equation | compartment | EC | gene rule | PMID
(S)-3-Hydroxyisobutyryl-CoA hydro-lyase | H2O + Methacrylyl-CoA ⇌ (S)-3-Hydroxyisobutyryl-CoA | cytosol | 4.2.1.17 | peg.232 | -
3-Hydroxy-2-methylpropanoate:NAD+ oxidoreductase | NAD + 3-Hydroxyisobutyrate ⇌ NADH + H+ + 3-Oxo-2-methylpropanoate | cytosol | 1.1.1.31 | peg.232 or peg.2348 | -
2-methylpropanoyl-CoA:enzyme N6-(dihydrolipoyl)lysine | Dihydrolipoamide + Isobutyryl-CoA ⇌ CoA + S-(2-Methylpropionyl)-dihydrolipoamide | cytosol | 2.3.1.168 | peg.1515 | -
rxn07431 | Lipoamide + 2-Methyl-1-hydroxypropyl-TPP ⇌ TPP + S-(2-Methylpropionyl)-dihydrolipoamide | cytosol | 1.2.4.4 | peg.1516 and peg.1517 | -
rxn07430 | TPP + H+ + 3-Methyl-2-oxobutanoate → CO2 + 2-Methyl-1-hydroxypropyl-TPP | cytosol | 1.2.4.4 | peg.1516 and peg.1517 | -